One subsystem of Roseibacterium-elongatum (paromita98/RECONSTRUCTION-OF-GENOME-SCALE-METABOLIC-MODEL), a genome-scale metabolic model of Roseicyclus elongatus: 31 reactions and 6 genes.

reaction | equation | compartment | EC | gene rule | PMID
Succinyl-CoA:acetyl-CoA C-acyltransferase | CoA + 3-Oxoadipyl-CoA => Acetyl-CoA + Succinyl-CoA | cytosol | 2.3.1.174 | NZ_CP004372_1_2277660_2278862 | -
acetyl-CoA:propanoyl-CoA 2-C-acetyltransferase | Acetyl-CoA + Propionyl-CoA <=> CoA + 2-Methylacetoacetyl-CoA | cytosol | 2.3.1.9, 2.3.1.16 | NZ_CP004372_1_2277660_2278862 | -
(2S,3S)-3-hydroxy-2-methylbutanoyl-CoA:NAD+ oxidoreductase | NAD + 2-methyl-3-hydroxy-butyryl-CoA <=> H+ + NADH + 2-Methylacetoacetyl-CoA | cytosol | 1.1.1.178 | NZ_CP004372_1_2936573_2935983 | -
3-hydroxy-2-methylbutyryl-CoA-dehydrogenase | NAD + 3-Hydroxy-2-methyl-butyryl-CoA <=> 2 H+ + NADH + 2-Methylacetoacetyl-CoA | cytosol | 1.1.1.178 | NZ_CP004372_1_2936573_2935983 | -
butanoyl-CoA:acetyl-CoA C-butanoyltransferase | Acetyl-CoA + Butyryl-CoA <=> CoA + 3-Oxohexanoyl-CoA | cytosol | 2.3.1.9, 2.3.1.16 | NZ_CP004372_1_2277660_2278862 | -
Octanoyl-CoA:acetyl-CoA C-acyltransferase | Acetyl-CoA + Octanoyl-CoA <=> CoA + 3-Oxodecanoyl-CoA | cytosol | 2.3.1.9, 2.3.1.16 | NZ_CP004372_1_2277660_2278862 | -
myristoyl-CoA:acetylCoA C-myristoyltransferase | Acetyl-CoA + Myristoyl-CoA <=> CoA + 3-Oxopalmitoyl-CoA | cytosol | 2.3.1.9, 2.3.1.16 | NZ_CP004372_1_2277660_2278862 | -
Decanoyl-CoA:acetyl-CoA C-acyltransferase | Acetyl-CoA + Decanoyl-CoA <=> CoA + 3-Oxododecanoyl-CoA | cytosol | 2.3.1.9, 2.3.1.16 | NZ_CP004372_1_2277660_2278862 | -
Hexanoyl-CoA:acetyl-CoA C-acyltransferase | Acetyl-CoA + Hexanoyl-CoA <=> CoA + 3-Oxooctanoyl-CoA | cytosol | 2.3.1.9, 2.3.1.16 | NZ_CP004372_1_2277660_2278862 | -
rxn03796 | CoA + Benzoyl acetyl-CoA <=> H+ + Acetyl-CoA + Benzoyl-CoA | cytosol | 2.3.1.9, 2.3.1.16 | NZ_CP004372_1_2277660_2278862 | -
Acyl-CoA:acetyl-CoA C-acyltransferase | Acetyl-CoA + Acyl-CoA <=> CoA + 3-Oxoacyl-CoA | cytosol | 2.3.1.9, 2.3.1.16 | NZ_CP004372_1_2277660_2278862 | -
Lauroyl-CoA:acetyl-CoA C-acyltransferase | Acetyl-CoA + Lauroyl-CoA <=> CoA + 3-Oxotetradecanoyl-CoA | cytosol | 2.3.1.9, 2.3.1.16 | NZ_CP004372_1_2277660_2278862 | -
rxn07681 | Acetyl-CoA + OPC6-CoA <=> CoA + 3-Oxo-OPC8-CoA | cytosol | 2.3.1.9, 2.3.1.16 | NZ_CP004372_1_2277660_2278862 | -
rxn07685 | Acetyl-CoA + OPC4-CoA <=> CoA + 3-Oxo-OPC6-CoA | cytosol | 2.3.1.9, 2.3.1.16 | NZ_CP004372_1_2277660_2278862 | -
rxn07689 | Acetyl-CoA + (+)-7-Isojasmonic acid CoA <=> CoA + 3-Oxo-OPC4-CoA | cytosol | 2.3.1.9, 2.3.1.16 | NZ_CP004372_1_2277660_2278862 | -
rxn07727 | Acetyl-CoA + (4Z,7Z,10Z,13Z,16Z,19Z)-Docosahexaenoyl-CoA <=> CoA + (6Z,9Z,12Z,15Z,18Z,21Z)-3-Oxotetracosahexa-6,9,12,15,18,21-enoyl-CoA | cytosol | 2.3.1.9, 2.3.1.16 | NZ_CP004372_1_2277660_2278862 | -
rxn07743 | Acetyl-CoA + (4Z,7Z,10Z,13Z,16Z)-Docosapentaenoyl-CoA <=> CoA + (6Z,9Z,12Z,15Z,18Z)-3-Oxotetracosapenta-6,9,12,15,18-enoyl-CoA | cytosol | 2.3.1.9, 2.3.1.16 | NZ_CP004372_1_2277660_2278862 | -
7-methyl-3-oxo-6-octenoyl-CoA:acetyl-CoA C-acyltransferase | CoA + 7-Methyl-3-oxo-6-octenoyl-CoA <=> Acetyl-CoA + 5-Methylhex-4-enoyl-CoA | cytosol | 2.3.1.9, 2.3.1.16 | NZ_CP004372_1_2277660_2278862 | -
3-methylcrotonyl-CoA:acetyl-CoA C-acyltransferase | CoA + 5-Methyl-3-oxo-4-hexenoyl-CoA <=> H+ + Acetyl-CoA + Dimethylacryloyl-CoA | cytosol | 2.3.1.9, 2.3.1.16 | NZ_CP004372_1_2277660_2278862 | -
L-Leucine:2-oxoglutarate aminotransferase | 2-Oxoglutarate + L-Leucine <=> L-Glutamate + 4MOP | cytosol | 2.6.1.42 | NZ_CP004372_1_1203467_1204297 | -
L-Valine:2-oxoglutarate aminotransferase | 2-Oxoglutarate + L-Valine <=> L-Glutamate + 3-Methyl-2-oxobutanoate | cytosol | 2.6.1.42 | NZ_CP004372_1_1203467_1204297 | -
L-Isoleucine:2-oxoglutarate aminotransferase | 2-Oxoglutarate + L-Isoleucine <=> L-Glutamate + 3MOP | cytosol | 2.6.1.42 | NZ_CP004372_1_1203467_1204297 | -
(S)-3-methyl-2-oxopentanoate:NAD+ 2-oxidoreductase (CoA-methylbutanoylating) | NAD + CoA + 3MOP => CO2 + NADH + 2-Methylbutyryl-CoA | cytosol | 1.2.1.25 | NZ_CP004372_1_2116020_2115061 or NZ_CP004372_1_2373350_2372394 or NZ_CP004372_1_3539728_3538763 | -
3-methyl-2-oxobutanoate:NAD+ oxidoreductase (CoA-mehtylpropanoylating) | NAD + CoA + 3-Methyl-2-oxobutanoate => CO2 + NADH + Isobutyryl-CoA | cytosol | 1.2.1.25 | NZ_CP004372_1_2116020_2115061 or NZ_CP004372_1_2373350_2372394 or NZ_CP004372_1_3539728_3538763 | -
4-methyl-2-oxopentanoate:NAD+ oxidoreductase (CoA-mehtylpropanoylating) | NAD + CoA + 4MOP => CO2 + NADH + Isovaleryl-CoA | cytosol | 1.2.1.25 | NZ_CP004372_1_2116020_2115061 or NZ_CP004372_1_2373350_2372394 or NZ_CP004372_1_3539728_3538763 | -
(S)-3-Hydroxybutanoyl-CoA hydro-lyase | (S)-3-Hydroxybutyryl-CoA <=> H2O + Crotonyl-CoA | cytosol | 4.2.1.55 | - | -
(3R)-3-Hydroxybutanoyl-CoA hydro-lyase | (R)-3-Hydroxybutanoyl-CoA <=> H2O + Crotonyl-CoA | cytosol | 4.2.1.55 | - | -
rxn03874 | H2O + H+ + Crotonyl-CoA <=> 3-Hydroxybutanoyl-CoA | cytosol | 4.2.1.55 | - | -
2-methyl-branched-chain-acyl-CoA:NAD+ 2-oxidoreductase | H+ + NADH + Tiglyl-CoA => NAD + 2-Methylbutyryl-CoA | cytosol | 1.3.8.5, 1.3.1.52 | - | -
acetyl-CoA C-acyltransferase, putative / 3-ketoacyl-CoA thiolase, putative | CoA + 3alpha,7alpha-Dihydroxy-5beta-24-oxocholestanoyl-CoA => Propionyl-CoA + Chenodeoxyglycocholoyl-CoA | cytosol | 2.3.1.9, 2.3.1.16 | NZ_CP004372_1_2277660_2278862 | -
3-ketoacyl-CoA thiolase | CoA + 3-Oxostearoyl-CoA => H+ + Acetyl-CoA + Palmitoyl-CoA | cytosol | 2.3.1.9, 2.3.1.16 | NZ_CP004372_1_2277660_2278862 | -

Subsystem: L-isoleucine degradation I